A KEGG organism pathway
Organism: Hydrogenobaculum sp. SN (Prokaryotes > Bacteria > Aquificota > Hydrogenobaculum)
Genes are placed on KEGG's reference pathway by orthology. The organism may not use every step.

Reactions:
L-Methionine => S-Adenosyl-L-methionine. Orthophosphate + Diphosphate + S-Adenosyl-L-methionine <=> ATP + L-Methionine + H2O (R00177, EC 2.5.1.6). Catalysed by S-adenosylmethionine synthetase: HydSN_0173, HydSN_0757.
3-Dehydroshikimate => 3,5-Dehydroshikimate. 3-Dehydroshikimate + NADP+ <=> 3,5-Dehydroshikimate + NADPH + H+ (R12885, EC 1.1.1.25). Catalysed by shikimate dehydrogenase: HydSN_1213.

This pathway is Biosynthesis of various plant secondary metabolites - Hydrogenobaculum sp. SN.
KEGG pathway hys00999
Class: Metabolism > Biosynthesis of other secondary metabolites
